One subsystem of AGORA2 Helicobacter pylori Hp H 21, a genome-scale metabolic model of Helicobacter pylori Hp H 21, version 2.01: 7 reactions and 12 genes.
Reactions are grouped by the subsystem they have in other AGORA2 strains.

1. hydroxyethylthiazole kinase, EC 2.7.1.50
   4-Methyl-5-(2-hydroxyethyl)-thiazole + ATP -> 4-Methyl-5-(2-phosphoethyl)-thiazole + ADP + H+  (cytoplasm)
   Genes: WP_000910625.1 or AYS33_RS04770
   MetaNetX MNXR2946

2. thiamine-phosphate diphosphorylase, EC 2.5.1.3
   2-Methyl-4-amino-5-hydroxymethylpyrimidine diphosphate + 4-Methyl-5-(2-phosphoethyl)-thiazole + H+ -> Diphosphate + Thiamin monophosphate  (cytoplasm)
   Genes: AYS33_RS04760
   MetaNetX MNXR55960

3. Thiamine-phosphate diphosphorylase
   2-Methyl-4-amino-5-hydroxymethylpyrimidine diphosphate + 4-Methyl-5-[2-(phosphonooxy)ethyl]-1,3-thiazole-2-carboxylate + 2 H+ <-> CO2 + Diphosphate + Thiamin monophosphate  (cytoplasm)
   Genes: 992067.3.996_5.peg

4. hydroxymethylpyrimidine kinase (ATP), EC 2.7.1.49
   4-Amino-5-hydroxymethyl-2-methylpyrimidine + ATP -> 4-Amino-2-methyl-5-phosphomethylpyrimidine + ADP + H+  (cytoplasm)
   Genes: AYS33_RS04765
   MetaNetX MNXR2985

5. phosphomethylpyrimidine kinase, EC 2.7.4.7
   4-Amino-2-methyl-5-phosphomethylpyrimidine + ATP -> 2-Methyl-4-amino-5-hydroxymethylpyrimidine diphosphate + ADP  (cytoplasm)
   Genes: 992067.3.997_18.peg
   MetaNetX MNXR69768

6. thiazole phosphate synthesis
   ATP + L-cysteine + 1-deoxy-D-xylulose 5-phosphate + L-tyrosine -> 4-Hydroxy-benzyl alcohol + 4-Methyl-5-(2-phosphoethyl)-thiazole + L-alanine + AMP + CO2 + H2O + H+ + Diphosphate  (cytoplasm)
   Genes: unknown gene and AYS33_RS04610 and unknown gene and (WP_001201082.1 or AYS33_RS03960 or AYS33_RS01290) and unknown genes
   MetaNetX MNXR69971

7. Thiamin Pyrophosphokinase (Ec 2.7.6.2)
   ATP + Thiamin -> AMP + H+ + Thiamine diphosphate  (cytoplasm)
   Genes: AYS33_RS06325 or AYS33_RS06395
   KEGG R00619; MetaNetX MNXR104886

Subsystem: Thiamine metabolism